One subsystem of AGORA2 Stenotrophomonas maltophilia AU12 09, a genome-scale metabolic model of Stenotrophomonas maltophilia AU12 09, version 2.01: 4 reactions and 5 genes.

- 2-Hydroxymuconate <-> 4-Oxalocrotonate in the cytosol. 4-oxalocrotonate tautomerase (EC 5.3.2.6), encoded by C405_RS17585 or WP_005415517.1.
- cis-1,2-dihydroxycyclohexa-3,5-diene-1-carboxylate + Nicotinamide adenine dinucleotide -> Catechol + Carbon dioxide + proton + Nicotinamide adenine dinucleotide - reduced in the cytosol. 1,2-dihydrodihydroxybenzoate dehydrogenase (EC 1.3.1.25), encoded by WP_005416906.1.
- 2-Carboxy-2,5-dihydro-5-oxofuran-2-acetate + proton -> 5-Oxo-4,5-dihydrofuran-2-acetate + Carbon dioxide in the cytosol. 4-carboxymuconolactone decarboxylase (EC 4.1.1.44), encoded by WP_005419828.1.
- 5-Oxo-4,5-dihydrofuran-2-acetate + Water -> 3-Oxoadipate + proton in the cytosol. 3-oxoadipate enol-lactone hydrolase (EC 3.1.1.24), encoded by WP_005420268.1.

Subsystem: Benzoate degradation